Flagellar assembly - Borrelia afzelii (Maryland)
KEGG pathway bafz02040
Organism: Borrelia afzelii (Maryland) (Prokaryotes > Bacteria > Spirochaetota > Borreliella)
Derived from the reference map by orthology, which does not show that the pathway is active here.
Class: Cellular Processes > Cell motility

Genes
  fliE (BafPKo_0294): flagellar hook-basal body complex protein [K02408]
  fliF (BafPKo_0293): flagellar M-ring protein FliF [K02409]
  fliG (BafPKo_0292): flagellar motor switch protein FliG [K02410]
  BafPKo_0224: fliG C-terminal domain protein [K02410]
  BafPKo_0291: flagellar assembly FliH family protein [K02411]
  fliI (BafPKo_0290): flagellar protein export ATPase FliI [K02412; EC 7.4.2.8]
  BafPKo_0281: flagellar basal body-associated FliL family protein [K02415]
  fliM (BafPKo_0280): flagellar motor switch protein FliM [K02416]
  fliN (BafPKo_0279): flagellar motor switch protein FliN [K02417]
  fliZ (BafPKo_0278): flagellar biosynthesis protein [K02418]
  fliP (BafPKo_0277): flagellar biosynthetic protein FliP [K02419]
  fliQ (BafPKo_0276): flagellar biosynthetic protein FliQ [K02420]
  fliR (BafPKo_0275): flagellar biosynthetic protein FliR [K02421]
  flhA (BafPKo_0273): flagellar biosynthesis protein FlhA [K02400]
  flhB (BafPKo_0274): flagellar biosynthetic protein FlhB [K02401]
  flgB (BafPKo_0296): flagellar basal-body rod protein FlgB [K02387]
  flgC (BafPKo_0295): flagellar basal-body rod protein FlgC [K02388]
  flgD (BafPKo_0286): flagellar hook assembly scaffolding protein [K02389]
  BafPKo_0285: flagellar hook protein FlgE [K02390]
  BafPKo_0801: flagellar basal-body rod protein [K02391]
  flgG (BafPKo_0800): flagellar basal-body rod protein FlgG [K02392]
  BafPKo_0798: flagellar P-ring family protein [K02394]
  flgJ (BafPKo_0797): flagellum-specific muramidase [K02395]
  flgK (BafPKo_0178): flagellar hook-associated protein FlgK [K02396]
  flgL (BafPKo_0179): flagellar hook-associated protein 3 [K02397]
  BafPKo_0146: bacterial flagellin C-terminus family protein [K02406]
  BafPKo_0147: flagellar hook-associated 2 C-terminus family protein [K02407]
  fliS (BafPKo_0565): flagellar protein FliS [K02422]
  BafPKo_0283: motility protein A [K02556]
  BafPKo_0282: ompA family protein [K02557]
  rpoD (BafPKo_0736): RNA polymerase sigma factor RpoD [K03086]
  rpoN (BafPKo_0463): RNA polymerase sigma-54 factor [K03092]
